methylerythritol phosphate pathway I in an organism or community that the file does not name
Subsystem of VYCS01-draft (chinnyy/Gapseq_sponge_MAGs), a genome-scale metabolic model of an organism or community that the file does not name. It holds 7 reactions and 6 genes.

reaction | equation | compartment | EC | gene rule | PMID
rxn03909_c0: 1-Deoxy-D-xylulose-5-phosphate pyruvate-lyase (carboxylating) | Pyruvate + H+ + Glyceraldehyde3-phosphate -> CO2 + 1-deoxy-D-xylulose5-phosphate | cytosol | 2.2.1.7, 4.1.3.37 | contig_1_782834_783820 or contig_1_781220_781879 | -
rxn03958_c0: 1-Deoxy-D-xylulose-5-phosphate isomeroreductase | NADP + 2-C-methyl-D-erythritol4-phosphate <-> H+ + NADPH + 1-deoxy-D-xylulose5-phosphate | cytosol | 1.1.1.267 | contig_1_817478_818461 or contig_1_333621_334517 | -
rxn26477_c0: (E)-4-hydroxy-3-methylbut-2-enyl-diphosphate synthase | 2 H+ + 2 Reducedferredoxin + 2-C-methyl-D-erythritol2-4-cyclodiphosphate -> H2O + 1-Hydroxy-2-methyl-2-butenyl 4-diphosphate + 2 Oxidizedferredoxin | cytosol | 1.17.7.1, 1.17.4.3 | contig_1_735826_734660 | -
rxn04113_c0: isopentenyl-diphosphate:NAD(P)+ oxidoreductase | H+ + NADPH + 1-Hydroxy-2-methyl-2-butenyl 4-diphosphate -> H2O + NADP + Isopentenyldiphosphate | cytosol | 1.17.7.4, 1.17.1.2 | contig_1_731991_731008 | -
rxn04996_c0: dimethyallyl diphosphate:NADP+ oxidoreductase | H+ + NADPH + 1-Hydroxy-2-methyl-2-butenyl 4-diphosphate -> H2O + NADP + DMAPP | cytosol | 1.17.7.4, 1.17.1.2 | contig_1_731991_731008 | -
rxn08352_c0: 1-hydroxy-2-methyl-2-(E)-butenyl 4-diphosphate reductase (dmpp) | H2O + NAD + DMAPP -> H+ + NADH + 1-Hydroxy-2-methyl-2-butenyl 4-diphosphate | cytosol | 1.17.7.4, 1.17.1.2 | contig_1_731991_731008 | -
rxn08756_c0: isopentenyl-diphosphate:NAD+ oxidoreductase | H+ + NADH + 1-Hydroxy-2-methyl-2-butenyl 4-diphosphate -> H2O + NAD + Isopentenyldiphosphate | cytosol | 1.17.7.4, 1.17.1.2 | contig_1_731991_731008 | -